De Novo Triacylglycerol Biosynthesis TG(14:0/20:4(5Z,8Z,11Z,14Z)/22:5(7Z,10Z,13Z,16Z,19Z)) (SMP0088280, PW089299)

Organism: Rattus norvegicus
Category: Metabolic

Summary
A triglyceride (TG, triacylglycerol, TAG, or triacylglyceride) is an ester derived from glycerol and three fatty acids. Triglycerides are the main constituents of body fat in humans and other animals, as well as vegetable fat. They are also present in the blood to enable the bidirectional transference of adipose fat and blood glucose from the liver, and are a major component of human skin oils (Wikipedia). De novo biosynthesis of triglycerides is also known as the phosphatidic acid pathway, and it is mainly associated with the liver and adipose tissue. All membrane-localized enzymes are coloured dark green in the image. First, dihydroxyacetone phosphate (or glycerone phosphate) from glycolysis is used by the cytosolic enzyme glycerol-3-phosphate dehydrogenase [NAD(+)] to synthesize sn-glycerol 3-phosphate. Second, the mitochondrial outer membrane enzyme glycerol-3-phosphate acyltransferase esterifies an acyl-group to the sn-1 position of sn-glycerol 3-phosphate to form 1-acyl-sn-glycerol 3-phosphate (lysophosphatidic acid or LPA). The next three steps are localized to the endoplasmic reticulum membrane. The enzyme 1-acyl-sn-glycerol-3-phosphate acyltransferase converts LPA into phosphatidic acid (1,2-diacyl-sn-glycerol 3-phosphate) by esterifying an acyl-group to the sn-2 position of the glycerol backbone. Next, magnesium-dependent phosphatidate phosphatase catalyzes the conversion of phosphatidic acid into diacylglycerol. Last, the enzyme diacylglycerol O-acyltransferase synthesizes triacylglycerol from diacylglycerol and a fatty acyl-CoA.

Proteins
Glycerol-3-phosphate dehydrogenase [NAD(+)] (Gpd1l, D3ZAP9); Glycerol-3-phosphate acyltransferase 2, mitochondrial (Gpat2, D3ZI76); 1-acylglycerol-3-phosphate O-acyltransferase 1; Lipin 2; Diacylglycerol O-acyltransferase 1 (Dgat1, Q9ERM3)

Metabolites
Arachidonyl-CoA; Clupanodonoyl-CoA; Coenzyme A; DG(14:0/20:4(5Z,8Z,11Z,14Z)/0:0); Dihydroxyacetone phosphate; Glycerol 3-phosphate; Hydrogen Ion; LPA(14:0/0:0); NAD; NADH; PA(14:0/20:4(5Z,8Z,11Z,14Z)); Phosphate; TG(14:0/20:4(5Z,8Z,11Z,14Z)/22:5(7Z,10Z,13Z,16Z,19Z)); Tetradecanoyl-CoA; Water

Reactions
1. NADH + Dihydroxyacetone phosphate + Hydrogen Ion => NAD + Glycerol 3-phosphate; catalysed by Glycerol-3-phosphate dehydrogenase [NAD(+)], cytoplasmic (Gpd1l)
2. Tetradecanoyl-CoA + Glycerol 3-phosphate => Coenzyme A + LPA(14:0/0:0); catalysed by Glycerol-3-phosphate acyltransferase 2, mitochondrial (Gpat2)
3. Transport: LPA(14:0/0:0) [Mitochondrial Outer Membrane] => LPA(14:0/0:0) [Endoplasmic Reticulum Membrane]
4. Arachidonyl-CoA + LPA(14:0/0:0) => Coenzyme A + PA(14:0/20:4(5Z,8Z,11Z,14Z)); catalysed by 1-acylglycerol-3-phosphate O-acyltransferase 1
5. PA(14:0/20:4(5Z,8Z,11Z,14Z)) + Water => DG(14:0/20:4(5Z,8Z,11Z,14Z)/0:0) + Phosphate; catalysed by Lipin 2
6. Clupanodonoyl-CoA + DG(14:0/20:4(5Z,8Z,11Z,14Z)/0:0) => Coenzyme A + TG(14:0/20:4(5Z,8Z,11Z,14Z)/22:5(7Z,10Z,13Z,16Z,19Z)); catalysed by Diacylglycerol O-acyltransferase (Dgat1)

Linked pathways
Glycolysis via Dihydroxyacetone phosphate